A KEGG organism pathway
Organism: Brucella melitensis M5-90 (Prokaryotes > Bacteria > Alphaproteobacteria > Brucella)
Genes are placed on KEGG's reference pathway by orthology. The organism may not use every step.

[Reactions]
L-Aspartate => 4-Phospho-L-aspartate. ATP + L-Aspartate <=> ADP + 4-Phospho-L-aspartate (R00480, EC 2.7.2.4). Catalysed by aspartate kinase: BM590_A1858.
Sulfate => Adenylyl sulfate. ATP + Sulfate <=> Diphosphate + Adenylyl sulfate (R00529, EC 2.7.7.4). Catalysed by bifunctional enzyme CysN/CysC: BM590_A0202; sulfate adenylyltransferase subunit 2: BM590_A0201.
Pyruvate + L-Aspartate 4-semialdehyde => (2S,4S)-4-Hydroxy-2,3,4,5-tetrahydrodipicolinate. L-Aspartate 4-semialdehyde + Pyruvate <=> (2S,4S)-4-Hydroxy-2,3,4,5-tetrahydrodipicolinate + H2O (R10147, EC 4.3.3.7). Catalysed by 4-hydroxy-tetrahydrodipicolinate synthase: BM590_A0664, BM590_B0375.
(2S,4S)-4-Hydroxy-2,3,4,5-tetrahydrodipicolinate => 2,3,4,5-Tetrahydrodipicolinate. 2,3,4,5-Tetrahydrodipicolinate + NAD+ + H2O <=> (2S,4S)-4-Hydroxy-2,3,4,5-tetrahydrodipicolinate + NADH + H+ (R04198, EC 1.17.1.8). Catalysed by 4-hydroxy-tetrahydrodipicolinate reductase: dapB (BM590_B1025).
(2S,4S)-4-Hydroxy-2,3,4,5-tetrahydrodipicolinate => 2,3,4,5-Tetrahydrodipicolinate. 2,3,4,5-Tetrahydrodipicolinate + NADP+ + H2O <=> (2S,4S)-4-Hydroxy-2,3,4,5-tetrahydrodipicolinate + NADPH + H+ (R04199, EC 1.17.1.8). Catalysed by 4-hydroxy-tetrahydrodipicolinate reductase: dapB.

[Other genes on the map]
BM590_B0849: aspartate-semialdehyde dehydrogenase [K00133; EC 1.2.1.11]

This pathway is Monobactam biosynthesis - Brucella melitensis M5-90.
KEGG pathway bmg00261
Class: Metabolism > Biosynthesis of other secondary metabolites
